Glutathione metabolism in Klebsiella oxytoca KCTC 1686
Subsystem of AGORA2 Klebsiella oxytoca KCTC 1686, a genome-scale metabolic model of Klebsiella oxytoca KCTC 1686, version 2.01. It holds 9 reactions and 17 genes.
Reactions are grouped by the subsystem they have in other AGORA2 strains.

1. Alanyl Aminopeptidase (Cys-Gly), EC 3.4.11.1, 3.4.11.2, 3.4.11.23, 3.4.13.-, 3.4.13.18
   L-cysteinylglycine + Water → L-cysteine + Glycine  (cytoplasm)
   Genes: g.23273.CDS.2772 or g.23273.CDS.4870 or g.23273.CDS.4539 or g.23273.CDS.1110 or g.23273.CDS.3495 or g.23273.CDS.2516 or g.23273.CDS.3349 or g.23273.CDS.5381 or g.23273.CDS.3349

2. Gamma-Glutamylcysteine Synthetase, EC 6.3.2.2
   ATP + L-cysteine + L-glutamate → ADP + gamma-L-Glutamyl-L-cysteine + proton + hydrogenphosphate  (cytoplasm)
   Genes: g.23273.CDS.292

3. Glutathione Synthetase, EC 6.3.2.3
   ATP + gamma-L-Glutamyl-L-cysteine + Glycine → ADP + Reduced glutathione + proton + hydrogenphosphate  (cytoplasm)
   Genes: g.23273.CDS.385

4. Glutathione Peroxidase, EC 1.11.1.9
   2 Reduced glutathione + Hydrogen peroxide → Oxidized glutathione + 2 Water  (cytoplasm)
   Genes: g.23273.CDS.4489 or g.23273.CDS.4974 or g.23273.CDS.4974 or g.23273.CDS.4489

5. glutathione disulfide reductase, EC 1.8.1.7
   2 Reduced glutathione + Nicotinamide adenine dinucleotide phosphate ⇌ Oxidized glutathione + proton + Nicotinamide adenine dinucleotide phosphate - reduced  (cytoplasm)
   Genes: g.23273.CDS.1127

6. 5-Oxoproline Amidohydrolase (ATP-Hydrolysing) (Ir), EC 3.5.2.9
   5-oxoprolinate + ATP + 2 Water → ADP + L-glutamate + proton + hydrogenphosphate  (cytoplasm)
   Genes: g.23273.CDS.844 or g.23273.CDS.101

7. (5-Glutamyl)-peptide:amino-acid 5-glutamyltransferase, EC 2.3.2.2
   L-3-Cyanoalanine + L-glutamate + proton ⇌ gamma-Glutamyl-beta-cyanoalanine + Water  (cytoplasm)
   Genes: g.23273.CDS.871 or g.23273.CDS.3456

8. (5-Glutamyl)-peptide:amino-acid 5-glutamyltransferase, EC 2.3.2.2
   L-3-Cyanoalanine + L-glutamate + 2 proton → gamma-Glutamyl-3-aminopropiononitrile + Carbon dioxide + Water  (cytoplasm)
   Genes: g.23273.CDS.3456 or g.23273.CDS.871

9. Gamma-glutamyltransferase, EC 2.3.2.2
   L-cysteinylglycine + L-glutamate → Reduced glutathione + Water  (cytoplasm)
   Genes: g.23273.CDS.871 or g.23273.CDS.3456